638_or_mb1_mdr_rdr_dp_mb2_lib_bz_fix (JorgeAEP/JorgeEspejel_MasterThesis): Transport, Inner Membrane (part 2 of 2)
Organism: an organism or community that the file does not name
185 reactions and 122 genes.
The model file names no subsystems; reactions are grouped by the subsystem or pathway that their identifiers have in BiGG, VMH, KEGG or MetaCyc, so a group may be only a fragment of its pathway.

97. Nitrate transport in via proton symport (periplasm)
   H+ [periplasm] + Nitrate [periplasm] => H+ [cytosol] + Nitrate [cytosol]
   Genes: PIEJJB_01494
   MetaNetX MNXR101993

98. Ornithine transport via ABC system (periplasm), EC 3.6.3.21
   ATP [cytosol] + H2O [cytosol] + Ornithine [periplasm] => ADP [cytosol] + H+ [cytosol] + Ornithine [cytosol] + Phosphate [cytosol]
   Genes: PIEJJB_02958
   Rhea 29883, 29884; MetaNetX MNXR102222

99. Phosphatidate transport via ABC system (n-C12:0, periplasm)
   ATP [cytosol] + H2O [cytosol] + 1,2-didodecanoyl-sn-glycerol 3-phosphate [cytosol] => ADP [cytosol] + H+ [cytosol] + 1,2-didodecanoyl-sn-glycerol 3-phosphate [periplasm] + Phosphate [cytosol]
   Genes: PIEJJB_00049 or PIEJJB_00310
   MetaNetX MNXR102304

100. Phosphatidate transport via ABC system (n-C14:0, periplasm)
   ATP [cytosol] + H2O [cytosol] + 1,2-ditetradecanoyl-sn-glycerol 3-phosphate [cytosol] => ADP [cytosol] + H+ [cytosol] + 1,2-ditetradecanoyl-sn-glycerol 3-phosphate [periplasm] + Phosphate [cytosol]
   Genes: PIEJJB_00049 or PIEJJB_00310
   MetaNetX MNXR102305

101. Phosphatidate transport via ABC system (n-C14:1, periplasm)
   ATP [cytosol] + H2O [cytosol] + 1,2-ditetradec-7-enoyl-sn-glycerol 3-phosphate [cytosol] => ADP [cytosol] + H+ [cytosol] + 1,2-ditetradec-7-enoyl-sn-glycerol 3-phosphate [periplasm] + Phosphate [cytosol]
   Genes: PIEJJB_00049 or PIEJJB_00310
   MetaNetX MNXR102306

102. Phosphatidate transport via ABC system (n-C16:0, periplasm)
   ATP [cytosol] + H2O [cytosol] + 1,2-dihexadecanoyl-sn-glycerol 3-phosphate [cytosol] => ADP [cytosol] + H+ [cytosol] + 1,2-dihexadecanoyl-sn-glycerol 3-phosphate [periplasm] + Phosphate [cytosol]
   Genes: PIEJJB_00049 or PIEJJB_00310
   MetaNetX MNXR102307

103. Phosphatidate transport via ABC system (n-C16:1, periplasm)
   ATP [cytosol] + H2O [cytosol] + 1,2-dihexadec-9-enoyl-sn-glycerol 3-phosphate [cytosol] => ADP [cytosol] + H+ [cytosol] + 1,2-dihexadec-9-enoyl-sn-glycerol 3-phosphate [periplasm] + Phosphate [cytosol]
   Genes: PIEJJB_00049 or PIEJJB_00310
   MetaNetX MNXR102308

104. Phosphatidate transport via ABC system (n-C18:0, periplasm)
   ATP [cytosol] + H2O [cytosol] + 1,2-dioctadecanoyl-sn-glycerol 3-phosphate [cytosol] => ADP [cytosol] + H+ [cytosol] + 1,2-dioctadecanoyl-sn-glycerol 3-phosphate [periplasm] + Phosphate [cytosol]
   Genes: PIEJJB_00049 or PIEJJB_00310
   MetaNetX MNXR102309

105. Phosphatidate transport via ABC system (n-C18:1, periplasm)
   ATP [cytosol] + H2O [cytosol] + 1,2-dioctadec-11-enoyl-sn-glycerol 3-phosphate [cytosol] => ADP [cytosol] + H+ [cytosol] + 1,2-dioctadec-11-enoyl-sn-glycerol 3-phosphate [periplasm] + Phosphate [cytosol]
   Genes: PIEJJB_00049 or PIEJJB_00310
   MetaNetX MNXR102310

106. Phosphatidylethanolamine transport via ABC system (n-C12:0, periplasm)
   ATP [cytosol] + H2O [cytosol] + Phosphatidylethanolamine (didodecanoyl, n-C12:0) [cytosol] => ADP [cytosol] + H+ [cytosol] + Phosphatidylethanolamine (didodecanoyl, n-C12:0) [periplasm] + Phosphate [cytosol]
   Genes: PIEJJB_00049 or PIEJJB_00310
   MetaNetX MNXR102441

107. Phosphatidylethanolamine transport via ABC system (n-C14:1, periplasm)
   ATP [cytosol] + H2O [cytosol] + Phosphatidylethanolamine (ditetradec-7-enoyl, n-C14:1) [cytosol] => ADP [cytosol] + H+ [cytosol] + Phosphatidylethanolamine (ditetradec-7-enoyl, n-C14:1) [periplasm] + Phosphate [cytosol]
   Genes: PIEJJB_00049 or PIEJJB_00310
   MetaNetX MNXR102443

108. Phosphatidylethanolamine transport via ABC system (n-C16:0, periplasm)
   ATP [cytosol] + H2O [cytosol] + Phosphatidylethanolamine (dihexadecanoyl, n-C16:0) [cytosol] => ADP [cytosol] + H+ [cytosol] + Phosphatidylethanolamine (dihexadecanoyl, n-C16:0) [periplasm] + Phosphate [cytosol]
   Genes: PIEJJB_00049 or PIEJJB_00310
   MetaNetX MNXR102444

109. Phosphatidylethanolamine transport via ABC system (n-C16:1, periplasm)
   ATP [cytosol] + H2O [cytosol] + Phosphatidylethanolamine (dihexadec-9enoyl, n-C16:1) [cytosol] => ADP [cytosol] + H+ [cytosol] + Phosphatidylethanolamine (dihexadec-9enoyl, n-C16:1) [periplasm] + Phosphate [cytosol]
   Genes: PIEJJB_00049 or PIEJJB_00310
   MetaNetX MNXR102445

110. Phosphatidylethanolamine transport via ABC system (n-C18:0, periplasm)
   ATP [cytosol] + H2O [cytosol] + Phosphatidylethanolamine (dioctadecanoyl, n-C18:0) [cytosol] => ADP [cytosol] + H+ [cytosol] + Phosphatidylethanolamine (dioctadecanoyl, n-C18:0) [periplasm] + Phosphate [cytosol]
   Genes: PIEJJB_00049 or PIEJJB_00310
   MetaNetX MNXR102450

111. Phosphatidylethanolamine transport via ABC system (n-C18:1, periplasm)
   ATP [cytosol] + H2O [cytosol] + Phosphatidylethanolamine (dioctadec-11-enoyl, n-C18:1) [cytosol] => ADP [cytosol] + H+ [cytosol] + Phosphatidylethanolamine (dioctadec-11-enoyl, n-C18:1) [periplasm] + Phosphate [cytosol]
   Genes: PIEJJB_00049 or PIEJJB_00310
   MetaNetX MNXR102459

112. Phosphatidylglycerol transport via ABC system (n-C12:0, periplasm)
   ATP [cytosol] + H2O [cytosol] + Phosphatidylglycerol (didodecanoyl, n-C12:0) [cytosol] => ADP [cytosol] + H+ [cytosol] + Phosphatidylglycerol (didodecanoyl, n-C12:0) [periplasm] + Phosphate [cytosol]
   Genes: PIEJJB_00049 or PIEJJB_00310
   MetaNetX MNXR102516

113. Phosphatidylglycerol transport via ABC system (n-C14:0, periplasm)
   ATP [cytosol] + H2O [cytosol] + Phosphatidylglycerol (ditetradecanoyl, n-C14:0) [cytosol] => ADP [cytosol] + H+ [cytosol] + Phosphatidylglycerol (ditetradecanoyl, n-C14:0) [periplasm] + Phosphate [cytosol]
   Genes: PIEJJB_00049 or PIEJJB_00310
   MetaNetX MNXR102517

114. Phosphatidylglycerol transport via ABC system (n-C14:1, periplasm)
   ATP [cytosol] + H2O [cytosol] + Phosphatidylglycerol (ditetradec-7-enoyl, n-C14:1) [cytosol] => ADP [cytosol] + H+ [cytosol] + Phosphatidylglycerol (ditetradec-7-enoyl, n-C14:1) [periplasm] + Phosphate [cytosol]
   Genes: PIEJJB_00049 or PIEJJB_00310
   MetaNetX MNXR102518

115. Phosphatidylglycerol transport via ABC system (n-C16:0, periplasm)
   ATP [cytosol] + H2O [cytosol] + Phosphatidylglycerol (dihexadecanoyl, n-C16:0) [cytosol] => ADP [cytosol] + H+ [cytosol] + Phosphatidylglycerol (dihexadecanoyl, n-C16:0) [periplasm] + Phosphate [cytosol]
   Genes: PIEJJB_00049 or PIEJJB_00310
   MetaNetX MNXR102519

116. Phosphatidylglycerol transport via ABC system (n-C16:1, periplasm)
   ATP [cytosol] + H2O [cytosol] + Phosphatidylglycerol (dihexadec-9-enoyl, n-C16:1) [cytosol] => ADP [cytosol] + H+ [cytosol] + Phosphatidylglycerol (dihexadec-9-enoyl, n-C16:1) [periplasm] + Phosphate [cytosol]
   Genes: PIEJJB_00049 or PIEJJB_00310
   MetaNetX MNXR102520

117. Phosphatidylglycerol transport via ABC system (n-C18:0, periplasm)
   ATP [cytosol] + H2O [cytosol] + Phosphatidylglycerol (dioctadecanoyl, n-C18:0) [cytosol] => ADP [cytosol] + H+ [cytosol] + Phosphatidylglycerol (dioctadecanoyl, n-C18:0) [periplasm] + Phosphate [cytosol]
   Genes: PIEJJB_00049 or PIEJJB_00310
   MetaNetX MNXR102521

118. Phosphatidylglycerol transport via ABC system (n-C18:1, periplasm)
   ATP [cytosol] + H2O [cytosol] + Phosphatidylglycerol (dioctadec-11-enoyl, n-C18:1) [cytosol] => ADP [cytosol] + H+ [cytosol] + Phosphatidylglycerol (dioctadec-11-enoyl, n-C18:1) [periplasm] + Phosphate [cytosol]
   Genes: PIEJJB_00049 or PIEJJB_00310
   MetaNetX MNXR102524

119. Phosphatidylglycerophosphate transport via ABC system (n-C12:0, periplasm)
   ATP [cytosol] + H2O [cytosol] + Phosphatidylglycerophosphate (didodecanoyl, n-C12:0) [cytosol] => ADP [cytosol] + H+ [cytosol] + Phosphatidylglycerophosphate (didodecanoyl, n-C12:0) [periplasm] + Phosphate [cytosol]
   Genes: PIEJJB_00049 or PIEJJB_00310
   MetaNetX MNXR102550

120. Phosphatidylglycerophosphate transport via ABC system (n-C14:0, periplasm)
   ATP [cytosol] + H2O [cytosol] + Phosphatidylglycerophosphate (ditetradecanoyl, n-C14:0) [cytosol] => ADP [cytosol] + H+ [cytosol] + Phosphatidylglycerophosphate (ditetradecanoyl, n-C14:0) [periplasm] + Phosphate [cytosol]
   Genes: PIEJJB_00049 or PIEJJB_00310
   MetaNetX MNXR102551

121. Phosphatidylglycerophosphate transport via ABC system (n-C14:1, periplasm)
   ATP [cytosol] + H2O [cytosol] + Phosphatidylglycerophosphate (ditetradec-7-enoyl, n-C14:1) [cytosol] => ADP [cytosol] + H+ [cytosol] + Phosphatidylglycerophosphate (ditetradec-7-enoyl, n-C14:1) [periplasm] + Phosphate [cytosol]
   Genes: PIEJJB_00049 or PIEJJB_00310
   MetaNetX MNXR102552

122. Phosphatidylglycerophosphate transport via ABC system (n-C16:0, periplasm)
   ATP [cytosol] + H2O [cytosol] + Phosphatidylglycerophosphate (dihexadecanoyl, n-C16:0) [cytosol] => ADP [cytosol] + H+ [cytosol] + Phosphatidylglycerophosphate (dihexadecanoyl, n-C16:0) [periplasm] + Phosphate [cytosol]
   Genes: PIEJJB_00049 or PIEJJB_00310
   MetaNetX MNXR102553

123. Phosphatidylglycerophosphate transport via ABC system (n-C16:1, periplasm)
   ATP [cytosol] + H2O [cytosol] + Phosphatidylglycerophosphate (dihexadec-9-enoyl, n-C16:1) [cytosol] => ADP [cytosol] + H+ [cytosol] + Phosphatidylglycerophosphate (dihexadec-9-enoyl, n-C16:1) [periplasm] + Phosphate [cytosol]
   Genes: PIEJJB_00049 or PIEJJB_00310
   MetaNetX MNXR102554

124. Phosphatidylglycerophosphate transport via ABC system (n-C18:0, periplasm)
   ATP [cytosol] + H2O [cytosol] + Phosphatidylglycerophosphate (dioctadecanoyl, n-C18:0) [cytosol] => ADP [cytosol] + H+ [cytosol] + Phosphatidylglycerophosphate (dioctadecanoyl, n-C18:0) [periplasm] + Phosphate [cytosol]
   Genes: PIEJJB_00049 or PIEJJB_00310
   MetaNetX MNXR102555

125. Phosphatidylglycerophosphate transport via ABC system (n-C18:1, periplasm)
   ATP [cytosol] + H2O [cytosol] + Phosphatidylglycerophosphate (dioctadec-11-enoyl, n-C18:1) [cytosol] => ADP [cytosol] + H+ [cytosol] + Phosphatidylglycerophosphate (dioctadec-11-enoyl, n-C18:1) [periplasm] + Phosphate [cytosol]
   Genes: PIEJJB_00049 or PIEJJB_00310
   MetaNetX MNXR102558

126. Protoheme transport via ABC system (periplasm), EC 3.6.3.41
   ATP [cytosol] + H2O [cytosol] + Protoheme [cytosol] => ADP [cytosol] + H+ [cytosol] + Protoheme [periplasm] + Phosphate [cytosol]
   Genes: PIEJJB_00712 or PIEJJB_03441
   Rhea 19261, 19262; MetaNetX MNXR102624

127. Inorganic diphosphatase (one proton translocation) (periplasm), EC 3.6.1.1
   H2O [cytosol] + Diphosphate [cytosol] => H+ [periplasm] + 2 Phosphate [cytosol]
   Genes: PIEJJB_00770
   Rhea 24576, 24577; KEGG R00004; MetaNetX MNXR100808

128. Na+/Propionate symporter (periplasm)
   Sodium [periplasm] + Propionate (n-C3:0) [periplasm] => Sodium [cytosol] + Propionate (n-C3:0) [cytosol]
   MetaNetX MNXR103093

129. L-Prolinylglycine (Pro-Gly) transport via ABC system (periplasm)
   ATP [cytosol] + H2O [cytosol] + L-Prolinylglycine [periplasm] => ADP [cytosol] + H+ [cytosol] + Phosphate [cytosol] + L-Prolinylglycine [cytosol]
   Genes: (PIEJJB_00143 and PIEJJB_00563) or (PIEJJB_00561 and PIEJJB_00562) or (PIEJJB_00143 and PIEJJB_00562 and PIEJJB_00563)
   MetaNetX MNXR103190

130. L-proline transport via ABC system (periplasm)
   ATP [cytosol] + H2O [cytosol] + L-Proline [periplasm] => ADP [cytosol] + H+ [cytosol] + Phosphate [cytosol] + L-Proline [cytosol]
   Genes: PIEJJB_03604 or PIEJJB_03789 or (PIEJJB_03603 and PIEJJB_03604) or (PIEJJB_00570 and PIEJJB_00571 and PIEJJB_00572 and PIEJJB_00573 and PIEJJB_00574)
   Rhea 29815, 29816; MetaNetX MNXR103210

131. Putrescine transport via ABC system (periplasm), EC 3.6.3.31
   ATP [cytosol] + H2O [cytosol] + Putrescine [periplasm] => ADP [cytosol] + H+ [cytosol] + Phosphate [cytosol] + Putrescine [cytosol]
   Genes: PIEJJB_03733 or (PIEJJB_01899 and PIEJJB_03734) or (PIEJJB_03733 and PIEJJB_03734) or (PIEJJB_01899 and PIEJJB_03732 and PIEJJB_03734) or (PIEJJB_03732 and PIEJJB_03733 and PIEJJB_03735)
   Rhea 29995, 29996; MetaNetX MNXR103338

132. Pyruvate reversible transport via proton symport (periplasm)
   H+ [periplasm] + Pyruvate [periplasm] => H+ [cytosol] + Pyruvate [cytosol]
   MetaNetX MNXR103385

133. P methyltoluene passive diffusion
   P-methyltoluene [periplasm] => P-methyltoluene [cytosol]
   MetaNetX MNXR103388

134. Quinate transport (periplasm)
   Quinate [periplasm] <=> Quinate [cytosol]
   Rhea 35195, 35196; MetaNetX MNXR103397

135. Quinateproton symport transport
   H+ [periplasm] + Quinate [periplasm] => H+ [cytosol] + Quinate [cytosol]
   Genes: PIEJJB_00512
   MetaNetX MNXR103399

136. D-ribose transport via ABC system (periplasm), EC 3.6.3.17
   ATP [cytosol] + H2O [cytosol] + D-Ribose [periplasm] => ADP [cytosol] + H+ [cytosol] + Phosphate [cytosol] + D-Ribose [cytosol]
   Genes: PIEJJB_02731 or PIEJJB_03361 or (PIEJJB_02890 and PIEJJB_02891) or (PIEJJB_00736 and PIEJJB_02730 and PIEJJB_03227) or (PIEJJB_02730 and PIEJJB_02817 and PIEJJB_03231) or (PIEJJB_02889 and PIEJJB_02890 and PIEJJB_02891) or (PIEJJB_02889 and PIEJJB_02891 and PIEJJB_02892) or (PIEJJB_02889 and PIEJJB_02890 and PIEJJB_02891 and PIEJJB_02892)
   Rhea 29903, 29904; MetaNetX MNXR104034

137. Salmochelin S4 transport via ABC system periplasm
   ATP [cytosol] + H2O [cytosol] + Salmochelin-S4 [cytosol] => ADP [cytosol] + H+ [cytosol] + Phosphate [cytosol] + Salmochelin-S4 [periplasm]
   Genes: PIEJJB_00466
   MetaNetX MNXR104260

138. Shikimate transport in via proton symport (periplasm)
   H+ [periplasm] + Shikimate [periplasm] => H+ [cytosol] + Shikimate [cytosol]
   Genes: PIEJJB_00512
   Rhea 28971, 28972; MetaNetX MNXR104393

139. Sulfite transport via ABC system (periplasm)
   ATP [cytosol] + H2O [cytosol] + Sulfite [periplasm] => ADP [cytosol] + H+ [cytosol] + Phosphate [cytosol] + Sulfite [cytosol]
   Genes: PIEJJB_01674
   MetaNetX MNXR104458

140. Sucrose transport via PEP:Pyr  (periplasm)
   Phosphoenolpyruvate [cytosol] + Sucrose [periplasm] => Pyruvate [cytosol] + Sucrose 6-phosphate [cytosol]
   Genes: PIEJJB_00134 and PIEJJB_01925 and PIEJJB_03262
   MetaNetX MNXR104643

141. Sulfoacetate transport via ABC system (periplasm)
   ATP [cytosol] + H2O [cytosol] + Sulfoacetate [periplasm] => ADP [cytosol] + H+ [cytosol] + Phosphate [cytosol] + Sulfoacetate [cytosol]
   Genes: PIEJJB_03749 or PIEJJB_03750 or (PIEJJB_03646 and PIEJJB_03749) or (PIEJJB_03750 and PIEJJB_03751) or (PIEJJB_00034 and PIEJJB_03644 and PIEJJB_03645) or (PIEJJB_00034 and PIEJJB_03644 and PIEJJB_03749) or (PIEJJB_00384 and PIEJJB_00385 and PIEJJB_00386) or (PIEJJB_03644 and PIEJJB_03646 and PIEJJB_03749)
   MetaNetX MNXR104645

142. D Tagatose transport via PEPPyr PTS periplasm
   Phosphoenolpyruvate [cytosol] + D-Tagatose [periplasm] => Pyruvate [cytosol] + D-Tagatose-1-phosphate [cytosol]
   Genes: PIEJJB_00134 and PIEJJB_01927
   MetaNetX MNXR104711

143. Taurine transport via ABC system (periplasm), EC 3.6.3.36
   ATP [cytosol] + H2O [cytosol] + Taurine [periplasm] => ADP [cytosol] + H+ [cytosol] + Phosphate [cytosol] + Taurine [cytosol]
   Genes: PIEJJB_03750 or (PIEJJB_03045 and PIEJJB_03750) or (PIEJJB_03750 and PIEJJB_03751) or (PIEJJB_00034 and PIEJJB_03644 and PIEJJB_03645) or (PIEJJB_00384 and PIEJJB_00385 and PIEJJB_00386)
   Rhea 14613, 14614; MetaNetX MNXR104732

144. Thiocyanate transport via diffusion  periplasm to periplasm
   Thiocyanate [periplasm] <=> Thiocyanate [cytosol]
   Genes: none (spontaneous)

145. Trinitrotoluene transport via diffusion  periplasm to cytosol  irreversible
   2 4 6 Trinitrotoluene [periplasm] => 2 4 6 Trinitrotoluene [cytosol]

146. Toluene transport via diffusion
   Toluene [periplasm] => Toluene [cytosol]
   MetaNetX MNXR104917

147. Trehalose transport via PEP:Pyr PTS (periplasm), EC 2.7.1.69
   Phosphoenolpyruvate [cytosol] + Trehalose [periplasm] => Pyruvate [cytosol] + Alpha,alpha'-Trehalose 6-phosphate [cytosol]
   Genes: (PIEJJB_01925 and PIEJJB_03628) or (PIEJJB_00134 and PIEJJB_01925 and PIEJJB_03262)
   MetaNetX MNXR104931

148. Tetracycline transport
   H+ [periplasm] + Tetracycline [periplasm] => H+ [cytosol] + Tetracycline [cytosol]

149. Uracil transport in via proton symport (periplasm)
   H+ [periplasm] + Uracil [periplasm] => H+ [cytosol] + Uracil [cytosol]
   Genes: PIEJJB_01740
   Rhea 29239, 29240; MetaNetX MNXR105148

150. Urea transport via facilitate diffusion (periplasm)
   Urea [periplasm] <=> Urea [cytosol]
   Rhea 32799, 32800; MetaNetX MNXR105156

151. Vanillateproton symport transport
   H+ [periplasm] + Vanillate [periplasm] => H+ [cytosol] + Vanillate [cytosol]
   Genes: PIEJJB_02039
   MetaNetX MNXR105192

152. D-xylose transport via ABC system (periplasm)
   ATP [cytosol] + H2O [cytosol] + D-Xylose [periplasm] => ADP [cytosol] + H+ [cytosol] + Phosphate [cytosol] + D-Xylose [cytosol]
   Genes: PIEJJB_01364 and PIEJJB_01365 and PIEJJB_02888
   Rhea 29899, 29900; MetaNetX MNXR105268

153. L-arabinose transport via ABC system (periplasm), EC 3.6.3.17
   L-Arabinose [periplasm] + ATP [cytosol] + H2O [cytosol] => ADP [cytosol] + L-Arabinose [cytosol] + H+ [cytosol] + Phosphate [cytosol]
   Genes: PIEJJB_02731 or PIEJJB_03227
   MetaNetX MNXR95935

154. L-arabinose transport via proton antiport (periplasm)
   L-Arabinose [cytosol] + H+ [periplasm] => L-Arabinose [periplasm] + H+ [cytosol]
   Genes: PIEJJB_00802
   MetaNetX MNXR95937

155. Arsenate reversible transport via symport (periplasm)
   Arsenate [periplasm] + H+ [periplasm] => Arsenate [cytosol] + H+ [cytosol]
   Genes: PIEJJB_02825
   MetaNetX MNXR96074

156. Arsenate transporter via sodium antiport (periplasm)
   Arsenate [cytosol] + Sodium [periplasm] => Arsenate [periplasm] + Sodium [cytosol]
   Genes: PIEJJB_01989
   MetaNetX MNXR96075

157. Cadmium (Cd+2) transport out via proton antiport (periplasm)
   Cadmium [cytosol] + H+ [periplasm] + Potassium [periplasm] => Cadmium [periplasm] + H+ [cytosol] + Potassium [cytosol]
   Genes: PIEJJB_01557
   MetaNetX MNXR96498

158. Ammonium transport out via K+ antiport (periplasm)
   Potassium [cytosol] + Ammonium [periplasm] => Potassium [periplasm] + Ammonium [cytosol]
   Genes: PIEJJB_01920
   MetaNetX MNXR101952

159. Cobalt transport out via proton antiporter (periplasm)
   Co2+ [cytosol] + H+ [periplasm] + Potassium [periplasm] => Co2+ [periplasm] + H+ [cytosol] + Potassium [cytosol]
   Genes: PIEJJB_01557
   MetaNetX MNXR96822

160. Nickel transport out via antiport (periplasm)
   H+ [periplasm] + Potassium [periplasm] + Nickel [cytosol] => H+ [cytosol] + Potassium [cytosol] + Nickel [periplasm]
   Genes: PIEJJB_01557
   MetaNetX MNXR101957

161. Zinc transport out via antiport (periplasm)
   H+ [periplasm] + Potassium [periplasm] + Zinc [cytosol] => H+ [cytosol] + Potassium [cytosol] + Zinc [periplasm]
   Genes: PIEJJB_01557
   MetaNetX MNXR105279

162. Choline transport via ABC system (periplasm)
   ATP [cytosol] + Choline [periplasm] + H2O [cytosol] => ADP [cytosol] + Choline [cytosol] + H+ [cytosol] + Phosphate [cytosol]
   Genes: PIEJJB_03604 or (PIEJJB_03603 and PIEJJB_03604)
   Rhea 38715, 38716; MetaNetX MNXR96691

163. Choline transport via proton antiport (periplasm)
   Choline [cytosol] + H+ [periplasm] => Choline [periplasm] + H+ [cytosol]
   Genes: PIEJJB_01877

164. L-cysteine uptake via ABC system (periplasm), EC 3.6.3.21
   ATP [cytosol] + L-Cysteine [periplasm] + H2O [cytosol] => ADP [cytosol] + L-Cysteine [cytosol] + H+ [cytosol] + Phosphate [cytosol]
   Genes: (PIEJJB_02959 and PIEJJB_03665 and PIEJJB_03667) or (PIEJJB_02960 and PIEJJB_03665 and PIEJJB_03787)
   Rhea 29783, 29784; MetaNetX MNXR97025

165. L-cysteine export via facilitated transport
   L-Cysteine [cytosol] => L-Cysteine [periplasm]
   Genes: PIEJJB_01068 or PIEJJB_01347
   Rhea 29655, 29656; MetaNetX MNXR97029

166. D-arabinose transport via ABC system (periplasm)
   D Arabinose [periplasm] + ATP [cytosol] + H2O [cytosol] => ADP [cytosol] + D Arabinose [cytosol] + H+ [cytosol] + Phosphate [cytosol]
   Genes: PIEJJB_02731 or PIEJJB_03227
   MetaNetX MNXR95934

167. D-arabinose transport via proton antiport (periplasm)
   D Arabinose [cytosol] + H+ [periplasm] => D Arabinose [periplasm] + H+ [cytosol]
   Genes: PIEJJB_00802
   MetaNetX MNXR97149

168. Glycine betaine transport via ABC system (periplasm)
   ATP [cytosol] + Glycine betaine [periplasm] + H2O [cytosol] => ADP [cytosol] + Glycine betaine [cytosol] + H+ [cytosol] + Phosphate [cytosol]
   Genes: PIEJJB_03604 or (PIEJJB_03603 and PIEJJB_03604)
   Rhea 32783, 32784; MetaNetX MNXR100314

169. Glycine betaine transport via proton antiport (periplasm)
   Glycine betaine [cytosol] + H+ [periplasm] => Glycine betaine [periplasm] + H+ [cytosol]
   Genes: PIEJJB_01877

170. Glutathione export via ABC system (cytoplasm to periplasm)
   ATP [cytosol] + Reduced glutathione [cytosol] + H2O [cytosol] => ADP [cytosol] + Reduced glutathione [periplasm] + H+ [cytosol] + Phosphate [cytosol]
   Rhea 29787, 29788; MetaNetX MNXR100447

171. Reduced glutathione via ABC system (periplasm)
   ATP [cytosol] + Reduced glutathione [periplasm] + H2O [cytosol] => ADP [cytosol] + Reduced glutathione [cytosol] + H+ [cytosol] + Phosphate [cytosol]
   Genes: PIEJJB_00561 and PIEJJB_01062
   Rhea 29787, 29788; MetaNetX MNXR100448

172. L-isoleucine transport via ABC system (periplasm)
   ATP [cytosol] + H2O [cytosol] + L-Isoleucine [periplasm] => ADP [cytosol] + H+ [cytosol] + L-Isoleucine [cytosol] + Phosphate [cytosol]
   Genes: PIEJJB_02124 or PIEJJB_03789 or (PIEJJB_02124 and PIEJJB_02125) or (PIEJJB_02124 and PIEJJB_02125 and PIEJJB_02127) or (PIEJJB_02125 and PIEJJB_02126 and PIEJJB_02127)
   Rhea 29819, 29820; MetaNetX MNXR100821

173. L-isoleucine transport out via proton antiport (periplasm)
   H+ [periplasm] + L-Isoleucine [cytosol] => H+ [cytosol] + L-Isoleucine [periplasm]
   Genes: PIEJJB_02159

174. L-leucine transport via ABC system (periplasm)
   ATP [cytosol] + H2O [cytosol] + L-Leucine [periplasm] => ADP [cytosol] + H+ [cytosol] + L-Leucine [cytosol] + Phosphate [cytosol]
   Genes: PIEJJB_02124 or PIEJJB_03789 or (PIEJJB_02124 and PIEJJB_02125) or (PIEJJB_02124 and PIEJJB_02125 and PIEJJB_02127) or (PIEJJB_02125 and PIEJJB_02126 and PIEJJB_02127) or (PIEJJB_00570 and PIEJJB_00571 and PIEJJB_00572 and PIEJJB_00573 and PIEJJB_00574)
   Rhea 29807, 29808; MetaNetX MNXR101054

175. L-leucine transport out via proton antiport (periplasm)
   H+ [periplasm] + L-Leucine [cytosol] => H+ [cytosol] + L-Leucine [periplasm]
   Genes: PIEJJB_02159

176. L-lysine transport via ABC system (periplasm), EC 3.6.3.21
   ATP [cytosol] + H2O [cytosol] + L-Lysine [periplasm] => ADP [cytosol] + H+ [cytosol] + L-Lysine [cytosol] + Phosphate [cytosol]
   Genes: PIEJJB_02958 or PIEJJB_03789 or (PIEJJB_02958 and PIEJJB_03666)
   Rhea 29887, 29888; MetaNetX MNXR101265

177. L-lysine transport out via proton antiport (cytoplasm to periplasm)
   H+ [periplasm] + L-Lysine [cytosol] => H+ [cytosol] + L-Lysine [periplasm]
   Genes: PIEJJB_02685
   MetaNetX MNXR101267

178. L-methionine transport via ABC system (periplasm)
   ATP [cytosol] + H2O [cytosol] + L-Methionine [periplasm] => ADP [cytosol] + H+ [cytosol] + L-Methionine [cytosol] + Phosphate [cytosol]
   Genes: PIEJJB_01773 or PIEJJB_03789 or (PIEJJB_01771 and PIEJJB_03498) or (PIEJJB_01772 and PIEJJB_01773)
   Rhea 29779, 29780; MetaNetX MNXR101489

179. L-methionine tranport out via proton antiport (periplasm)
   H+ [periplasm] + L-Methionine [cytosol] => H+ [cytosol] + L-Methionine [periplasm]
   Genes: PIEJJB_02159

180. Spermidine transport via ABC system (periplasm), EC 3.6.3.31
   ATP [cytosol] + H2O [cytosol] + Spermidine [periplasm] => ADP [cytosol] + H+ [cytosol] + Phosphate [cytosol] + Spermidine [cytosol]
   Genes: PIEJJB_03733 or (PIEJJB_03732 and PIEJJB_03733 and PIEJJB_03735)
   Rhea 29999, 30000; MetaNetX MNXR104494

181. Spermidine transport out via proton antiport (periplasm)
   H+ [periplasm] + Spermidine [cytosol] => H+ [cytosol] + Spermidine [periplasm]
   Genes: PIEJJB_02365
   Rhea 28735, 28736; MetaNetX MNXR104497

182. L-threonine transport via ABC system (periplasm)
   ATP [cytosol] + H2O [cytosol] + L-Threonine [periplasm] => ADP [cytosol] + H+ [cytosol] + Phosphate [cytosol] + L-Threonine [cytosol]
   Genes: PIEJJB_02124 or (PIEJJB_02124 and PIEJJB_02125) or (PIEJJB_02124 and PIEJJB_02125 and PIEJJB_02127)
   MetaNetX MNXR104849

183. L-threonine efflux transport via proton antiport (periplasm)
   H+ [periplasm] + L-Threonine [cytosol] => H+ [cytosol] + L-Threonine [periplasm]
   Genes: PIEJJB_02002 or PIEJJB_02536
   Rhea 28995, 28996; MetaNetX MNXR104851

184. L-valine transport via ABC system (periplasm)
   ATP [cytosol] + H2O [cytosol] + L-Valine [periplasm] => ADP [cytosol] + H+ [cytosol] + Phosphate [cytosol] + L-Valine [cytosol]
   Genes: PIEJJB_02124 or PIEJJB_03789 or (PIEJJB_02124 and PIEJJB_02125) or (PIEJJB_02124 and PIEJJB_02125 and PIEJJB_02127) or (PIEJJB_02125 and PIEJJB_02126 and PIEJJB_02127)
   Rhea 29803, 29804; MetaNetX MNXR105187

185. L-valine transport out via proton antiport (periplasm)
   H+ [periplasm] + L-Valine [cytosol] => H+ [cytosol] + L-Valine [periplasm]
   Genes: PIEJJB_02159